Reactions with no subsystem in Komagataella phaffii GS115 (part 29 of 128)
Subsystem of modelPP_Humantransferin (edkerk/pcSecYeastSpecies), a genome-scale metabolic model of Komagataella phaffii GS115. It holds 18083 reactions and 849 genes.

4892. r_PAS_chr1-4_0417_subunit_degradation
   713 H2O + 713 ATP + PAS_chr1-4_0417_subunit → 713 H+ + 713 Phosphate + 14 L-Glutamine + 33 L-Glutamate + 713 ADP + 11 L-Methionine + 39 L-Serine + 32 L-Alanine + 36 L-Aspartate + 30 Glycine + 22 L-Asparagine + 23 L-Arginine + 10 L-Tryptophan + 33 L-Phenylalanine + 48 L-Lysine + 22 L-Tyrosine + 26 L-Threonine + 3 L-Cysteine + 49 L-Leucine + 9 L-Histidine + 40 L-Valine + 25 L-Proline + 45 L-Isoleucine  (cytoplasm)

4893. PAS chr1-4 0417 M8 GLNG Golgi N linked glycosylation I sec Och1p complex (PAS_chr1-4_0417_GLNG_Golgi_N_linked_glycosylation_I_sec_Och1p_complex)
   GDP-D-mannose + PAS_chr1-4_0417_M8 → GDP + PAS_chr1-4_0417_M8_GNG_G1  (Golgi)

4894. PAS chr1-4 0417 M8 GLNG Golgi N linked glycosylation II sec MPOLI complex (PAS_chr1-4_0417_GLNG_Golgi_N_linked_glycosylation_II_sec_MPOLI_complex)
   1.8 GDP-D-mannose + PAS_chr1-4_0417_M8_GNG_G1 → 1.8 GDP + PAS_chr1-4_0417_M8_GNG_G2  (Golgi)

4895. PAS chr1-4 0417 M8 GLNG Golgi N linked glycosylation III sec MPoLII complex (PAS_chr1-4_0417_GLNG_Golgi_N_linked_glycosylation_III_sec_MPoLII_complex)
   6 GDP-D-mannose + PAS_chr1-4_0417_M8_GNG_G2 → 6 GDP + PAS_chr1-4_0417_M8_GNG_G3  (Golgi)

4896. PAS chr1-4 0417 M8 GLNG Golgi N linked glycosylation II sec Mnn2pA complex (PAS_chr1-4_0417_GLNG_Golgi_N_linked_glycosylation_II_sec_Mnn2pA_complex)
   0.2 GDP-D-mannose + PAS_chr1-4_0417_M8_GNG_G3 → 0.2 GDP + PAS_chr1-4_0417_M8_GNG_G4  (Golgi)

4897. PAS_chr1-4_0417_M8_GNG_G4 Mature (PAS_chr1-4_0417_Mature)
   PAS_chr1-4_0417_M8_GNG_G4 → PAS_chr1-4_0417_M8_GNG_G4_mature  (Golgi)

4898. PAS chr1-4 0417 M8 GLNG Golgi N linked glycosylation II sec Mnn2pB complex (PAS_chr1-4_0417_GLNG_Golgi_N_linked_glycosylation_II_sec_Mnn2pB_complex)
   0.2 GDP-D-mannose + PAS_chr1-4_0417_M8_GNG_G3 → 0.2 GDP + PAS_chr1-4_0417_M8_GNG_G4  (Golgi)

4899. PAS chr1-4 0417 M8 GLNG Golgi N linked glycosylation II sec Mnn2pC complex (PAS_chr1-4_0417_GLNG_Golgi_N_linked_glycosylation_II_sec_Mnn2pC_complex)
   0.2 GDP-D-mannose + PAS_chr1-4_0417_M8_GNG_G3 → 0.2 GDP + PAS_chr1-4_0417_M8_GNG_G4  (Golgi)

4900. PAS_chr1-4_0420 folding into m (PAS_chr1-4_0420_folding_m)
   PAS_chr1-4_0420_peptide → PAS_chr1-4_0420_folding  (mitochondrion)

4901. PAS_chr1-4_0420 Misfolding (PAS_chr1-4_0420_misfold_m)
   PAS_chr1-4_0420_folding → PAS_chr1-4_0420_misfolding  (mitochondrion)

4902. PAS_chr1-4_0420 Misfolding (PAS_chr1-4_0420_degradation_misfolding_m)
   PAS_chr1-4_0420_misfolding → PAS_chr1-4_0420_subunit  (mitochondrion)

4903. PAS_chr1-4_0421 folding into n (PAS_chr1-4_0421_folding_n)
   PAS_chr1-4_0421_peptide → PAS_chr1-4_0421_folding  (nucleus)

4904. PAS_chr1-4_0421 Misfolding (PAS_chr1-4_0421_misfold_n)
   PAS_chr1-4_0421_folding → PAS_chr1-4_0421_misfolding  (nucleus)

4905. PAS_chr1-4_0421 Misfolding (PAS_chr1-4_0421_degradation_misfolding_n)
   PAS_chr1-4_0421_misfolding → PAS_chr1-4_0421_subunit  (nucleus)

4906. PAS_chr1-4_0423 folding into m (PAS_chr1-4_0423_folding_m)
   PAS_chr1-4_0423_peptide → PAS_chr1-4_0423_folding  (mitochondrion)

4907. PAS_chr1-4_0423 Misfolding (PAS_chr1-4_0423_misfold_m)
   PAS_chr1-4_0423_folding → PAS_chr1-4_0423_misfolding  (mitochondrion)

4908. PAS_chr1-4_0423 Misfolding (PAS_chr1-4_0423_degradation_misfolding_m)
   PAS_chr1-4_0423_misfolding → PAS_chr1-4_0423_subunit  (mitochondrion)

4909. PAS_chr1-4_0425 folding into m (PAS_chr1-4_0425_folding_m)
   PAS_chr1-4_0425_peptide → PAS_chr1-4_0425_folding  (mitochondrion)

4910. PAS_chr1-4_0425 Misfolding (PAS_chr1-4_0425_misfold_m)
   PAS_chr1-4_0425_folding → PAS_chr1-4_0425_misfolding  (mitochondrion)

4911. PAS_chr1-4_0425 Misfolding (PAS_chr1-4_0425_degradation_misfolding_m)
   PAS_chr1-4_0425_misfolding → PAS_chr1-4_0425_subunit  (mitochondrion)

4912. PAS_chr1-4_0426_degradation_misfolding_c
   PAS_chr1-4_0426_misfolding → PAS_chr1-4_0426_subunit  (cytoplasm)

4913. r_PAS_chr1-4_0426_subunit_degradation
   378 H2O + 378 ATP + PAS_chr1-4_0426_subunit → 378 H+ + 378 Phosphate + 11 L-Glutamine + 18 L-Glutamate + 378 ADP + 3 L-Methionine + 29 L-Serine + 28 L-Alanine + 31 L-Aspartate + 23 Glycine + 13 L-Asparagine + 7 L-Arginine + 8 L-Tryptophan + 15 L-Phenylalanine + 12 L-Lysine + 12 L-Tyrosine + 12 L-Threonine + 4 L-Cysteine + 24 L-Leucine + L-Histidine + 19 L-Valine + 9 L-Proline + 13 L-Isoleucine  (cytoplasm)

4914. PAS chr1-4 0426 M8 GLNG Golgi N linked glycosylation I sec Och1p complex (PAS_chr1-4_0426_GLNG_Golgi_N_linked_glycosylation_I_sec_Och1p_complex)
   GDP-D-mannose + PAS_chr1-4_0426_M8 → GDP + PAS_chr1-4_0426_M8_GNG_G1  (Golgi)

4915. PAS chr1-4 0426 M8 GLNG Golgi N linked glycosylation II sec MPOLI complex (PAS_chr1-4_0426_GLNG_Golgi_N_linked_glycosylation_II_sec_MPOLI_complex)
   1.8 GDP-D-mannose + PAS_chr1-4_0426_M8_GNG_G1 → 1.8 GDP + PAS_chr1-4_0426_M8_GNG_G2  (Golgi)

4916. PAS chr1-4 0426 M8 GLNG Golgi N linked glycosylation III sec MPoLII complex (PAS_chr1-4_0426_GLNG_Golgi_N_linked_glycosylation_III_sec_MPoLII_complex)
   6 GDP-D-mannose + PAS_chr1-4_0426_M8_GNG_G2 → 6 GDP + PAS_chr1-4_0426_M8_GNG_G3  (Golgi)

4917. PAS chr1-4 0426 M8 GLNG Golgi N linked glycosylation II sec Mnn2pA complex (PAS_chr1-4_0426_GLNG_Golgi_N_linked_glycosylation_II_sec_Mnn2pA_complex)
   0.2 GDP-D-mannose + PAS_chr1-4_0426_M8_GNG_G3 → 0.2 GDP + PAS_chr1-4_0426_M8_GNG_G4  (Golgi)

4918. PAS_chr1-4_0426_M8_GNG_G4 Mature (PAS_chr1-4_0426_Mature)
   PAS_chr1-4_0426_M8_GNG_G4 → PAS_chr1-4_0426_M8_GNG_G4_mature  (Golgi)

4919. PAS chr1-4 0426 M8 GLNG Golgi N linked glycosylation II sec Mnn2pB complex (PAS_chr1-4_0426_GLNG_Golgi_N_linked_glycosylation_II_sec_Mnn2pB_complex)
   0.2 GDP-D-mannose + PAS_chr1-4_0426_M8_GNG_G3 → 0.2 GDP + PAS_chr1-4_0426_M8_GNG_G4  (Golgi)

4920. PAS chr1-4 0426 M8 GLNG Golgi N linked glycosylation II sec Mnn2pC complex (PAS_chr1-4_0426_GLNG_Golgi_N_linked_glycosylation_II_sec_Mnn2pC_complex)
   0.2 GDP-D-mannose + PAS_chr1-4_0426_M8_GNG_G3 → 0.2 GDP + PAS_chr1-4_0426_M8_GNG_G4  (Golgi)

4921. PAS_chr1-4_0441_degradation_misfolding_c
   PAS_chr1-4_0441_misfolding → PAS_chr1-4_0441_subunit  (cytoplasm)

4922. r_PAS_chr1-4_0441_subunit_degradation
   900 H2O + 900 ATP + PAS_chr1-4_0441_subunit → 900 H+ + 900 Phosphate + 24 L-Glutamine + 42 L-Glutamate + 900 ADP + 15 L-Methionine + 48 L-Serine + 41 L-Alanine + 47 L-Aspartate + 47 Glycine + 38 L-Asparagine + 26 L-Arginine + 11 L-Tryptophan + 36 L-Phenylalanine + 41 L-Lysine + 31 L-Tyrosine + 41 L-Threonine + 12 L-Cysteine + 47 L-Leucine + 27 L-Histidine + 42 L-Valine + 38 L-Proline + 40 L-Isoleucine  (cytoplasm)

4923. PAS chr1-4 0441 M8 GLNG Golgi N linked glycosylation I sec Och1p complex (PAS_chr1-4_0441_GLNG_Golgi_N_linked_glycosylation_I_sec_Och1p_complex)
   2 GDP-D-mannose + PAS_chr1-4_0441_M8 → 2 GDP + PAS_chr1-4_0441_M8_GNG_G1  (Golgi)

4924. PAS chr1-4 0441 M8 GLNG Golgi N linked glycosylation II sec MPOLI complex (PAS_chr1-4_0441_GLNG_Golgi_N_linked_glycosylation_II_sec_MPOLI_complex)
   3.6 GDP-D-mannose + PAS_chr1-4_0441_M8_GNG_G1 → 3.6 GDP + PAS_chr1-4_0441_M8_GNG_G2  (Golgi)

4925. PAS chr1-4 0441 M8 GLNG Golgi N linked glycosylation III sec MPoLII complex (PAS_chr1-4_0441_GLNG_Golgi_N_linked_glycosylation_III_sec_MPoLII_complex)
   12 GDP-D-mannose + PAS_chr1-4_0441_M8_GNG_G2 → 12 GDP + PAS_chr1-4_0441_M8_GNG_G3  (Golgi)

4926. PAS chr1-4 0441 M8 GLNG Golgi N linked glycosylation II sec Mnn2pA complex (PAS_chr1-4_0441_GLNG_Golgi_N_linked_glycosylation_II_sec_Mnn2pA_complex)
   0.4 GDP-D-mannose + PAS_chr1-4_0441_M8_GNG_G3 → 0.4 GDP + PAS_chr1-4_0441_M8_GNG_G4  (Golgi)

4927. PAS_chr1-4_0441_M8_GNG_G4 Mature (PAS_chr1-4_0441_Mature)
   PAS_chr1-4_0441_M8_GNG_G4 → PAS_chr1-4_0441_M8_GNG_G4_mature  (Golgi)

4928. PAS chr1-4 0441 M8 GLNG Golgi N linked glycosylation II sec Mnn2pB complex (PAS_chr1-4_0441_GLNG_Golgi_N_linked_glycosylation_II_sec_Mnn2pB_complex)
   0.4 GDP-D-mannose + PAS_chr1-4_0441_M8_GNG_G3 → 0.4 GDP + PAS_chr1-4_0441_M8_GNG_G4  (Golgi)

4929. PAS chr1-4 0441 M8 GLNG Golgi N linked glycosylation II sec Mnn2pC complex (PAS_chr1-4_0441_GLNG_Golgi_N_linked_glycosylation_II_sec_Mnn2pC_complex)
   0.4 GDP-D-mannose + PAS_chr1-4_0441_M8_GNG_G3 → 0.4 GDP + PAS_chr1-4_0441_M8_GNG_G4  (Golgi)

4930. PAS_chr1-4_0445 folding into m (PAS_chr1-4_0445_folding_m)
   PAS_chr1-4_0445_peptide → PAS_chr1-4_0445_folding  (mitochondrion)

4931. PAS_chr1-4_0445 Misfolding (PAS_chr1-4_0445_misfold_m)
   PAS_chr1-4_0445_folding → PAS_chr1-4_0445_misfolding  (mitochondrion)

4932. PAS_chr1-4_0445 Misfolding (PAS_chr1-4_0445_degradation_misfolding_m)
   PAS_chr1-4_0445_misfolding → PAS_chr1-4_0445_subunit  (mitochondrion)

4933. PAS chr1-4 0448 ERAD misfold sec Kar2p complex (PAS_chr1-4_0448_misfold_ERAD_sec_Kar2p_complex)
   5 ATP + 5 H2O + PAS_chr1-4_0448 → 5 ADP + 5 Phosphate + 5 H+ + PAS_chr1-4_0448_misf  (endoplasmic reticulum)

4934. PAS_chr1-4_0448_ERAD2B
   PAS_chr1-4_0448_misf → PAS_chr1-4_0448_misf_G1  (endoplasmic reticulum)

4935. PAS_chr1-4_0448_ER no real function3 (PAS_chr1-4_0448_ERAD3B)
   PAS_chr1-4_0448_misf_G1 → PAS_chr1-4_0448_misf_G2  (endoplasmic reticulum)

4936. PAS_chr1-4_0448_ER no real function4 (PAS_chr1-4_0448_ERAD4B)
   PAS_chr1-4_0448_misf_G2 → PAS_chr1-4_0448_misf_G3  (endoplasmic reticulum)

4937. PAS chr1-4 0448 GPImisfoldII (PAS_chr1-4_0448_ERAD5B)
   PAS_chr1-4_0448_misf_G3 → PAS_chr1-4_0448_misf_G4  (endoplasmic reticulum)

4938. PAS_chr1-4_0448_Survaliancecplx formation of misfoled protein_Yos9p_Hrd3p_Hrd1p_Usa1p_Der1p (PAS_chr1-4_0448_ERADL_sec_Ubc6p_Ubc7p_Yos9p_Hrd1p_Hrd3p_Der1p_Usa1p_complex)
   PAS_chr1-4_0448_misf_G4 → PAS_chr1-4_0448_misf_G5  (endoplasmic reticulum)

4939. PAS_chr1-4_0448_cycle_accumulation
   PAS_chr1-4_0448_misf → PAS_chr1-4_0448_misf2  (endoplasmic reticulum)

4940. PAS chr1-4 0448 cycle accumulation sec acc kar2p complex (PAS_chr1-4_0448_cycle_accumulation_sec_acc_Kar2p_complex)
   50 ATP + 50 H2O + PAS_chr1-4_0448_misf2 → 50 ADP + 50 Phosphate + 50 H+ + PAS_chr1-4_0448_misfolding_acc  (endoplasmic reticulum)

4941. PAS chr1-4 0448 ERAD sec Dsk2p Rad23p Uba1p complex (PAS_chr1-4_0448_ERAD7C_sec_Dsk2p_Rad23p_Uba1p_complex)
   PAS_chr1-4_0448_misf_G6 → PAS_chr1-4_0448_misfolding  (cytoplasm)

4942. PAS_chr1-4_0448_degradation_misfolding_c
   PAS_chr1-4_0448_misfolding → PAS_chr1-4_0448_subunit  (cytoplasm)

4943. r_PAS_chr1-4_0448_subunit_degradation
   223 H2O + 223 ATP + PAS_chr1-4_0448_subunit → 223 H+ + 223 Phosphate + 9 L-Glutamine + 11 L-Glutamate + 223 ADP + L-Methionine + 10 L-Serine + 6 L-Alanine + 12 L-Aspartate + 11 Glycine + 12 L-Asparagine + 6 L-Arginine + 8 L-Phenylalanine + 18 L-Lysine + 5 L-Tyrosine + 10 L-Threonine + L-Cysteine + 23 L-Leucine + 2 L-Histidine + 13 L-Valine + 3 L-Proline + 12 L-Isoleucine  (cytoplasm)

4944. PAS_chr1-4_0448_s_COPII_normal_ERGL1A_sec_Sec12p_Sar1p_Sec23p_Sec24p_Erv29p_Bet1p_Bos1p_complex Pre budding complex forming for soluble proteins (PAS_chr1-4_0448_COPII_normal_ERGL1A_sec_Sec12p_Sar1p_Sec23p_Sec24p_Erv29p_Bet1p_Bos1p_complex)
   H2O + GTP + PAS_chr1-4_0448 → Phosphate + H+ + GDP + PAS_chr1-4_0448_COP_coated  (endoplasmic reticulum)

4945. PAS_chr1-4_0448_s_COPII_normal_ERGL1A_sec_Sec12p_Sar1p_Shl23p_Lst1p_Erv29p_Bet1p_Bos1p_complex Pre budding complex forming for soluble proteins (PAS_chr1-4_0448_COPII_normal_ERGL1A_sec_Sec12p_Sar1p_Shl23p_Lst1p_Erv29p_Bet1p_Bos1p_complex)
   H2O + GTP + PAS_chr1-4_0448 → Phosphate + H+ + GDP + PAS_chr1-4_0448_COP_coated  (endoplasmic reticulum)

4946. PAS_chr1-4_0448 Mature (PAS_chr1-4_0448_Mature)
   PAS_chr1-4_0448 → PAS_chr1-4_0448_mature  (Golgi)

4947. PAS_chr1-4_0448_mature_GLER3_final demand (PAS_chr1-4_0448_GLER3_Final_demand)
   PAS_chr1-4_0448_mature → PAS_chr1-4_0448_folding  (endoplasmic reticulum)

4948. PAS_chr1-4_0458 folding into m (PAS_chr1-4_0458_folding_m)
   PAS_chr1-4_0458_peptide → PAS_chr1-4_0458_folding  (mitochondrion)

4949. PAS_chr1-4_0458 Misfolding (PAS_chr1-4_0458_misfold_m)
   PAS_chr1-4_0458_folding → PAS_chr1-4_0458_misfolding  (mitochondrion)

4950. PAS_chr1-4_0458 Misfolding (PAS_chr1-4_0458_degradation_misfolding_m)
   PAS_chr1-4_0458_misfolding → PAS_chr1-4_0458_subunit  (mitochondrion)

4951. PAS_chr1-4_0459 folding into p (PAS_chr1-4_0459_folding_p)
   PAS_chr1-4_0459_peptide → PAS_chr1-4_0459_folding  (peroxisome)

4952. PAS_chr1-4_0459 Misfolding (PAS_chr1-4_0459_misfold_p)
   PAS_chr1-4_0459_folding → PAS_chr1-4_0459_misfolding  (peroxisome)

4953. PAS_chr1-4_0459 Misfolding (PAS_chr1-4_0459_degradation_misfolding_p)
   PAS_chr1-4_0459_misfolding → PAS_chr1-4_0459_subunit  (peroxisome)

4954. PAS_chr1-4_0465 folding into m (PAS_chr1-4_0465_folding_m)
   PAS_chr1-4_0465_peptide → PAS_chr1-4_0465_folding  (mitochondrion)

4955. PAS_chr1-4_0465 Misfolding (PAS_chr1-4_0465_misfold_m)
   PAS_chr1-4_0465_folding → PAS_chr1-4_0465_misfolding  (mitochondrion)

4956. PAS_chr1-4_0465 Misfolding (PAS_chr1-4_0465_degradation_misfolding_m)
   PAS_chr1-4_0465_misfolding → PAS_chr1-4_0465_subunit  (mitochondrion)

4957. PAS_chr1-4_0468 folding into m (PAS_chr1-4_0468_folding_m)
   PAS_chr1-4_0468_peptide → PAS_chr1-4_0468_folding  (mitochondrion)

4958. PAS_chr1-4_0468 Misfolding (PAS_chr1-4_0468_misfold_m)
   PAS_chr1-4_0468_folding → PAS_chr1-4_0468_misfolding  (mitochondrion)

4959. PAS_chr1-4_0468 Misfolding (PAS_chr1-4_0468_degradation_misfolding_m)
   PAS_chr1-4_0468_misfolding → PAS_chr1-4_0468_subunit  (mitochondrion)

4960. PAS chr1-4 0470 ERAD misfold sec Kar2p complex (PAS_chr1-4_0470_misfold_ERAD_sec_Kar2p_complex)
   16 ATP + 16 H2O + PAS_chr1-4_0470 → 16 ADP + 16 Phosphate + 16 H+ + PAS_chr1-4_0470_misf  (endoplasmic reticulum)

4961. PAS_chr1-4_0470_ERAD2B
   PAS_chr1-4_0470_misf → PAS_chr1-4_0470_misf_G1  (endoplasmic reticulum)

4962. PAS_chr1-4_0470_ER no real function3 (PAS_chr1-4_0470_ERAD3B)
   PAS_chr1-4_0470_misf_G1 → PAS_chr1-4_0470_misf_G2  (endoplasmic reticulum)

4963. PAS_chr1-4_0470_ER no real function4 (PAS_chr1-4_0470_ERAD4B)
   PAS_chr1-4_0470_misf_G2 → PAS_chr1-4_0470_misf_G3  (endoplasmic reticulum)

4964. PAS chr1-4 0470 GPImisfoldII (PAS_chr1-4_0470_ERAD5B)
   PAS_chr1-4_0470_misf_G3 → PAS_chr1-4_0470_misf_G4  (endoplasmic reticulum)

4965. PAS chr1-4 0470 sec Ubc6p Ubc7p Hrd1p Hrd3p Der1p complex (PAS_chr1-4_0470_ERADM_sec_Ubc6p_Ubc7p_Hrd1p_Hrd3p_Der1p_complex)
   PAS_chr1-4_0470_misf_G4 → PAS_chr1-4_0470_misf_G5  (endoplasmic reticulum)

4966. PAS_chr1-4_0470_ERADM2_sec_Ubc6p_Ubc7p_Doa10p_complex
   PAS_chr1-4_0470_misf_G4 → PAS_chr1-4_0470_misf_G5  (endoplasmic reticulum)

4967. PAS_chr1-4_0470_cycle_accumulation
   PAS_chr1-4_0470_misf → PAS_chr1-4_0470_misf2  (endoplasmic reticulum)

4968. PAS chr1-4 0470 cycle accumulation sec acc kar2p complex (PAS_chr1-4_0470_cycle_accumulation_sec_acc_Kar2p_complex)
   160 ATP + 160 H2O + PAS_chr1-4_0470_misf2 → 160 ADP + 160 Phosphate + 160 H+ + PAS_chr1-4_0470_misfolding_acc  (endoplasmic reticulum)

4969. PAS chr1-4 0470 ERAD sec Dsk2p Rad23p Uba1p complex (PAS_chr1-4_0470_ERAD7C_sec_Dsk2p_Rad23p_Uba1p_complex)
   PAS_chr1-4_0470_misf_G6 → PAS_chr1-4_0470_misfolding  (cytoplasm)

4970. PAS_chr1-4_0470_degradation_misfolding_c
   PAS_chr1-4_0470_misfolding → PAS_chr1-4_0470_subunit  (cytoplasm)

4971. r_PAS_chr1-4_0470_subunit_degradation
   781 H2O + 781 ATP + PAS_chr1-4_0470_subunit → 781 H+ + 781 Phosphate + 20 L-Glutamine + 22 L-Glutamate + 781 ADP + 12 L-Methionine + 56 L-Serine + 22 L-Alanine + 24 L-Aspartate + 21 Glycine + 30 L-Asparagine + 18 L-Arginine + 12 L-Tryptophan + 36 L-Phenylalanine + 40 L-Lysine + 32 L-Tyrosine + 34 L-Threonine + 5 L-Cysteine + 95 L-Leucine + 12 L-Histidine + 38 L-Valine + 18 L-Proline + 55 L-Isoleucine  (cytoplasm)

4972. PAS_chr1-4_0470_COPII_TransM_ERGL1B_sec_Sec12p_Sar1p_Sec23p_Sec24p_Bet1p_Bos1p_complex Pre budding complex forming for soluble proteins (PAS_chr1-4_0470_COPII_TransM_ERGL1B_sec_Sec12p_Sar1p_Sec23p_Sec24p_Bet1p_Bos1p_complex)
   H2O + GTP + PAS_chr1-4_0470 → Phosphate + H+ + GDP + PAS_chr1-4_0470_COP_coated  (endoplasmic reticulum)

4973. PAS_chr1-4_0470_COPII_TransM_ERGL1B_sec_Sec12p_Sar1p_Shl23p_Lst1p_Bet1p_Bos1p_complex Pre budding complex forming for soluble proteins (PAS_chr1-4_0470_COPII_TransM_ERGL1B_sec_Sec12p_Sar1p_Shl23p_Lst1p_Bet1p_Bos1p_complex)
   H2O + GTP + PAS_chr1-4_0470 → Phosphate + H+ + GDP + PAS_chr1-4_0470_COP_coated  (endoplasmic reticulum)

4974. PAS_chr1-4_0470 Mature (PAS_chr1-4_0470_Mature)
   PAS_chr1-4_0470 → PAS_chr1-4_0470_mature  (Golgi)

4975. PAS chr1-4 0475 ERAD misfold sec Kar2p complex (PAS_chr1-4_0475_misfold_ERAD_sec_Kar2p_complex)
   12 ATP + 12 H2O + PAS_chr1-4_0475 → 12 ADP + 12 Phosphate + 12 H+ + PAS_chr1-4_0475_misf  (endoplasmic reticulum)

4976. PAS_chr1-4_0475_ERAD2B
   PAS_chr1-4_0475_misf → PAS_chr1-4_0475_misf_G1  (endoplasmic reticulum)

4977. PAS_chr1-4_0475_ER no real function3 (PAS_chr1-4_0475_ERAD3B)
   PAS_chr1-4_0475_misf_G1 → PAS_chr1-4_0475_misf_G2  (endoplasmic reticulum)

4978. PAS_chr1-4_0475_ER no real function4 (PAS_chr1-4_0475_ERAD4B)
   PAS_chr1-4_0475_misf_G2 → PAS_chr1-4_0475_misf_G3  (endoplasmic reticulum)

4979. PAS chr1-4 0475 GPImisfoldII (PAS_chr1-4_0475_ERAD5B)
   PAS_chr1-4_0475_misf_G3 → PAS_chr1-4_0475_misf_G4  (endoplasmic reticulum)

4980. PAS chr1-4 0475 sec Ubc6p Ubc7p Hrd1p Hrd3p Der1p complex (PAS_chr1-4_0475_ERADM_sec_Ubc6p_Ubc7p_Hrd1p_Hrd3p_Der1p_complex)
   PAS_chr1-4_0475_misf_G4 → PAS_chr1-4_0475_misf_G5  (endoplasmic reticulum)

4981. PAS_chr1-4_0475_ERADM2_sec_Ubc6p_Ubc7p_Doa10p_complex
   PAS_chr1-4_0475_misf_G4 → PAS_chr1-4_0475_misf_G5  (endoplasmic reticulum)

4982. PAS_chr1-4_0475_cycle_accumulation
   PAS_chr1-4_0475_misf → PAS_chr1-4_0475_misf2  (endoplasmic reticulum)

4983. PAS chr1-4 0475 cycle accumulation sec acc kar2p complex (PAS_chr1-4_0475_cycle_accumulation_sec_acc_Kar2p_complex)
   120 ATP + 120 H2O + PAS_chr1-4_0475_misf2 → 120 ADP + 120 Phosphate + 120 H+ + PAS_chr1-4_0475_misfolding_acc  (endoplasmic reticulum)

4984. PAS chr1-4 0475 ERAD sec Dsk2p Rad23p Uba1p complex (PAS_chr1-4_0475_ERAD7C_sec_Dsk2p_Rad23p_Uba1p_complex)
   PAS_chr1-4_0475_misf_G6 → PAS_chr1-4_0475_misfolding  (cytoplasm)

4985. PAS_chr1-4_0475_degradation_misfolding_c
   PAS_chr1-4_0475_misfolding → PAS_chr1-4_0475_subunit  (cytoplasm)

4986. r_PAS_chr1-4_0475_subunit_degradation
   614 H2O + 614 ATP + PAS_chr1-4_0475_subunit → 614 H+ + 614 Phosphate + 19 L-Glutamine + 20 L-Glutamate + 614 ADP + 4 L-Methionine + 29 L-Serine + 26 L-Alanine + 17 L-Aspartate + 17 Glycine + 22 L-Asparagine + 21 L-Arginine + 12 L-Tryptophan + 44 L-Phenylalanine + 18 L-Lysine + 27 L-Tyrosine + 37 L-Threonine + 3 L-Cysteine + 52 L-Leucine + 7 L-Histidine + 31 L-Valine + 22 L-Proline + 46 L-Isoleucine  (cytoplasm)

4987. PAS_chr1-4_0475_COPII_TransM_ERGL1B_sec_Sec12p_Sar1p_Sec23p_Sec24p_Bet1p_Bos1p_complex Pre budding complex forming for soluble proteins (PAS_chr1-4_0475_COPII_TransM_ERGL1B_sec_Sec12p_Sar1p_Sec23p_Sec24p_Bet1p_Bos1p_complex)
   H2O + GTP + PAS_chr1-4_0475 → Phosphate + H+ + GDP + PAS_chr1-4_0475_COP_coated  (endoplasmic reticulum)

4988. PAS_chr1-4_0475_COPII_TransM_ERGL1B_sec_Sec12p_Sar1p_Shl23p_Lst1p_Bet1p_Bos1p_complex Pre budding complex forming for soluble proteins (PAS_chr1-4_0475_COPII_TransM_ERGL1B_sec_Sec12p_Sar1p_Shl23p_Lst1p_Bet1p_Bos1p_complex)
   H2O + GTP + PAS_chr1-4_0475 → Phosphate + H+ + GDP + PAS_chr1-4_0475_COP_coated  (endoplasmic reticulum)

4989. PAS_chr1-4_0475 Mature (PAS_chr1-4_0475_Mature)
   PAS_chr1-4_0475 → PAS_chr1-4_0475_mature  (Golgi)

4990. PAS chr1-4 0479 ERAD misfold sec Kar2p complex (PAS_chr1-4_0479_misfold_ERAD_sec_Kar2p_complex)
   14 ATP + 14 H2O + PAS_chr1-4_0479 → 14 ADP + 14 Phosphate + 14 H+ + PAS_chr1-4_0479_misf  (endoplasmic reticulum)

4991. PAS_chr1-4_0479_ERAD2B
   PAS_chr1-4_0479_misf → PAS_chr1-4_0479_misf_G1  (endoplasmic reticulum)

4992. PAS_chr1-4_0479_ER no real function3 (PAS_chr1-4_0479_ERAD3B)
   PAS_chr1-4_0479_misf_G1 → PAS_chr1-4_0479_misf_G2  (endoplasmic reticulum)

4993. PAS_chr1-4_0479_ER no real function4 (PAS_chr1-4_0479_ERAD4B)
   PAS_chr1-4_0479_misf_G2 → PAS_chr1-4_0479_misf_G3  (endoplasmic reticulum)

4994. PAS chr1-4 0479 GPImisfoldII (PAS_chr1-4_0479_ERAD5B)
   PAS_chr1-4_0479_misf_G3 → PAS_chr1-4_0479_misf_G4  (endoplasmic reticulum)

4995. PAS_chr1-4_0479_Survaliancecplx formation of misfoled protein_Yos9p_Hrd3p_Hrd1p_Usa1p_Der1p (PAS_chr1-4_0479_ERADL_sec_Ubc6p_Ubc7p_Yos9p_Hrd1p_Hrd3p_Der1p_Usa1p_complex)
   PAS_chr1-4_0479_misf_G4 → PAS_chr1-4_0479_misf_G5  (endoplasmic reticulum)

4996. PAS_chr1-4_0479_cycle_accumulation
   PAS_chr1-4_0479_misf → PAS_chr1-4_0479_misf2  (endoplasmic reticulum)

4997. PAS chr1-4 0479 cycle accumulation sec acc kar2p complex (PAS_chr1-4_0479_cycle_accumulation_sec_acc_Kar2p_complex)
   140 ATP + 140 H2O + PAS_chr1-4_0479_misf2 → 140 ADP + 140 Phosphate + 140 H+ + PAS_chr1-4_0479_misfolding_acc  (endoplasmic reticulum)

4998. PAS chr1-4 0479 ERAD sec Dsk2p Rad23p Uba1p complex (PAS_chr1-4_0479_ERAD7C_sec_Dsk2p_Rad23p_Uba1p_complex)
   PAS_chr1-4_0479_misf_G6 → PAS_chr1-4_0479_misfolding  (cytoplasm)

4999. PAS_chr1-4_0479_degradation_misfolding_c
   PAS_chr1-4_0479_misfolding → PAS_chr1-4_0479_subunit  (cytoplasm)

5000. r_PAS_chr1-4_0479_subunit_degradation
   748 H2O + 748 ATP + PAS_chr1-4_0479_subunit → 748 H+ + 748 Phosphate + 12 L-Glutamine + 23 L-Glutamate + 748 ADP + 17 L-Methionine + 48 L-Serine + 57 L-Alanine + 16 L-Aspartate + 47 Glycine + 15 L-Asparagine + 23 L-Arginine + 13 L-Tryptophan + 38 L-Phenylalanine + 23 L-Lysine + 21 L-Tyrosine + 28 L-Threonine + 10 L-Cysteine + 64 L-Leucine + 8 L-Histidine + 49 L-Valine + 23 L-Proline + 42 L-Isoleucine  (cytoplasm)

5001. PAS_chr1-4_0479_COPII_TransM_ERGL1B_sec_Sec12p_Sar1p_Sec23p_Sec24p_Bet1p_Bos1p_complex Pre budding complex forming for soluble proteins (PAS_chr1-4_0479_COPII_TransM_ERGL1B_sec_Sec12p_Sar1p_Sec23p_Sec24p_Bet1p_Bos1p_complex)
   H2O + GTP + PAS_chr1-4_0479 → Phosphate + H+ + GDP + PAS_chr1-4_0479_COP_coated  (endoplasmic reticulum)

5002. PAS_chr1-4_0479_COPII_TransM_ERGL1B_sec_Sec12p_Sar1p_Shl23p_Lst1p_Bet1p_Bos1p_complex Pre budding complex forming for soluble proteins (PAS_chr1-4_0479_COPII_TransM_ERGL1B_sec_Sec12p_Sar1p_Shl23p_Lst1p_Bet1p_Bos1p_complex)
   H2O + GTP + PAS_chr1-4_0479 → Phosphate + H+ + GDP + PAS_chr1-4_0479_COP_coated  (endoplasmic reticulum)

5003. PAS_chr1-4_0479 Mature (PAS_chr1-4_0479_Mature)
   PAS_chr1-4_0479 → PAS_chr1-4_0479_mature  (Golgi)

5004. PAS_chr1-4_0487 folding into m (PAS_chr1-4_0487_folding_m)
   PAS_chr1-4_0487_peptide → PAS_chr1-4_0487_folding  (mitochondrion)

5005. PAS_chr1-4_0487 Misfolding (PAS_chr1-4_0487_misfold_m)
   PAS_chr1-4_0487_folding → PAS_chr1-4_0487_misfolding  (mitochondrion)

5006. PAS_chr1-4_0487 Misfolding (PAS_chr1-4_0487_degradation_misfolding_m)
   PAS_chr1-4_0487_misfolding → PAS_chr1-4_0487_subunit  (mitochondrion)

5007. PAS_chr1-4_0514 folding into m (PAS_chr1-4_0514_folding_m)
   PAS_chr1-4_0514_peptide → PAS_chr1-4_0514_folding  (mitochondrion)

5008. PAS_chr1-4_0514 Misfolding (PAS_chr1-4_0514_misfold_m)
   PAS_chr1-4_0514_folding → PAS_chr1-4_0514_misfolding  (mitochondrion)

5009. PAS_chr1-4_0514 Misfolding (PAS_chr1-4_0514_degradation_misfolding_m)
   PAS_chr1-4_0514_misfolding → PAS_chr1-4_0514_subunit  (mitochondrion)

5010. PAS_chr1-4_0538 folding into p (PAS_chr1-4_0538_folding_p)
   PAS_chr1-4_0538_peptide → PAS_chr1-4_0538_folding  (peroxisome)

5011. PAS_chr1-4_0538 Misfolding (PAS_chr1-4_0538_misfold_p)
   PAS_chr1-4_0538_folding → PAS_chr1-4_0538_misfolding  (peroxisome)

5012. PAS_chr1-4_0538 Misfolding (PAS_chr1-4_0538_degradation_misfolding_p)
   PAS_chr1-4_0538_misfolding → PAS_chr1-4_0538_subunit  (peroxisome)

5013. PAS_chr1-4_0558 folding into m (PAS_chr1-4_0558_folding_m)
   PAS_chr1-4_0558_peptide → PAS_chr1-4_0558_folding  (mitochondrion)

5014. PAS_chr1-4_0558 Misfolding (PAS_chr1-4_0558_misfold_m)
   PAS_chr1-4_0558_folding → PAS_chr1-4_0558_misfolding  (mitochondrion)

5015. PAS_chr1-4_0558 Misfolding (PAS_chr1-4_0558_degradation_misfolding_m)
   PAS_chr1-4_0558_misfolding → PAS_chr1-4_0558_subunit  (mitochondrion)

5016. PAS_chr1-4_0570 folding into vm (PAS_chr1-4_0570_folding_vm)
   PAS_chr1-4_0570_peptide → PAS_chr1-4_0570_folding  (vacuolar membrane)

5017. PAS_chr1-4_0570 Misfolding (PAS_chr1-4_0570_misfold_vm)
   PAS_chr1-4_0570_folding → PAS_chr1-4_0570_misfolding  (vacuolar membrane)

5018. PAS_chr1-4_0570 Misfolding (PAS_chr1-4_0570_degradation_misfolding_vm)
   PAS_chr1-4_0570_misfolding → PAS_chr1-4_0570_subunit  (vacuolar membrane)

5019. PAS_chr1-4_0575 folding into m (PAS_chr1-4_0575_folding_m)
   PAS_chr1-4_0575_peptide → PAS_chr1-4_0575_folding  (mitochondrion)

5020. PAS_chr1-4_0575 Misfolding (PAS_chr1-4_0575_misfold_m)
   PAS_chr1-4_0575_folding → PAS_chr1-4_0575_misfolding  (mitochondrion)

5021. PAS_chr1-4_0575 Misfolding (PAS_chr1-4_0575_degradation_misfolding_m)
   PAS_chr1-4_0575_misfolding → PAS_chr1-4_0575_subunit  (mitochondrion)

5022. PAS_chr1-4_0593 folding into m (PAS_chr1-4_0593_folding_m)
   PAS_chr1-4_0593_peptide → PAS_chr1-4_0593_folding  (mitochondrion)

5023. PAS_chr1-4_0593 Misfolding (PAS_chr1-4_0593_misfold_m)
   PAS_chr1-4_0593_folding → PAS_chr1-4_0593_misfolding  (mitochondrion)

5024. PAS_chr1-4_0593 Misfolding (PAS_chr1-4_0593_degradation_misfolding_m)
   PAS_chr1-4_0593_misfolding → PAS_chr1-4_0593_subunit  (mitochondrion)

5025. PAS_chr1-4_0601_degradation_misfolding_c
   PAS_chr1-4_0601_misfolding → PAS_chr1-4_0601_subunit  (cytoplasm)

5026. r_PAS_chr1-4_0601_subunit_degradation
   729 H2O + 729 ATP + PAS_chr1-4_0601_subunit → 729 H+ + 729 Phosphate + 11 L-Glutamine + 25 L-Glutamate + 729 ADP + 13 L-Methionine + 39 L-Serine + 48 L-Alanine + 19 L-Aspartate + 41 Glycine + 26 L-Asparagine + 18 L-Arginine + 24 L-Tryptophan + 39 L-Phenylalanine + 20 L-Lysine + 25 L-Tyrosine + 39 L-Threonine + 3 L-Cysteine + 47 L-Leucine + 5 L-Histidine + 41 L-Valine + 24 L-Proline + 55 L-Isoleucine  (cytoplasm)

5027. PAS chr1-4 0601 M8 GLNG Golgi N linked glycosylation I sec Och1p complex (PAS_chr1-4_0601_GLNG_Golgi_N_linked_glycosylation_I_sec_Och1p_complex)
   GDP-D-mannose + PAS_chr1-4_0601_M8 → GDP + PAS_chr1-4_0601_M8_GNG_G1  (Golgi)

5028. PAS chr1-4 0601 M8 GLNG Golgi N linked glycosylation II sec MPOLI complex (PAS_chr1-4_0601_GLNG_Golgi_N_linked_glycosylation_II_sec_MPOLI_complex)
   1.8 GDP-D-mannose + PAS_chr1-4_0601_M8_GNG_G1 → 1.8 GDP + PAS_chr1-4_0601_M8_GNG_G2  (Golgi)

5029. PAS chr1-4 0601 M8 GLNG Golgi N linked glycosylation III sec MPoLII complex (PAS_chr1-4_0601_GLNG_Golgi_N_linked_glycosylation_III_sec_MPoLII_complex)
   6 GDP-D-mannose + PAS_chr1-4_0601_M8_GNG_G2 → 6 GDP + PAS_chr1-4_0601_M8_GNG_G3  (Golgi)

5030. PAS chr1-4 0601 M8 GLNG Golgi N linked glycosylation II sec Mnn2pA complex (PAS_chr1-4_0601_GLNG_Golgi_N_linked_glycosylation_II_sec_Mnn2pA_complex)
   0.2 GDP-D-mannose + PAS_chr1-4_0601_M8_GNG_G3 → 0.2 GDP + PAS_chr1-4_0601_M8_GNG_G4  (Golgi)

5031. PAS_chr1-4_0601_M8_GNG_G4 Mature (PAS_chr1-4_0601_Mature)
   PAS_chr1-4_0601_M8_GNG_G4 → PAS_chr1-4_0601_M8_GNG_G4_mature  (Golgi)

5032. PAS chr1-4 0601 M8 GLNG Golgi N linked glycosylation II sec Mnn2pB complex (PAS_chr1-4_0601_GLNG_Golgi_N_linked_glycosylation_II_sec_Mnn2pB_complex)
   0.2 GDP-D-mannose + PAS_chr1-4_0601_M8_GNG_G3 → 0.2 GDP + PAS_chr1-4_0601_M8_GNG_G4  (Golgi)

5033. PAS chr1-4 0601 M8 GLNG Golgi N linked glycosylation II sec Mnn2pC complex (PAS_chr1-4_0601_GLNG_Golgi_N_linked_glycosylation_II_sec_Mnn2pC_complex)
   0.2 GDP-D-mannose + PAS_chr1-4_0601_M8_GNG_G3 → 0.2 GDP + PAS_chr1-4_0601_M8_GNG_G4  (Golgi)

5034. PAS_chr1-4_0615 folding into m (PAS_chr1-4_0615_folding_m)
   PAS_chr1-4_0615_peptide → PAS_chr1-4_0615_folding  (mitochondrion)

5035. PAS_chr1-4_0615 Misfolding (PAS_chr1-4_0615_misfold_m)
   PAS_chr1-4_0615_folding → PAS_chr1-4_0615_misfolding  (mitochondrion)

5036. PAS_chr1-4_0615 Misfolding (PAS_chr1-4_0615_degradation_misfolding_m)
   PAS_chr1-4_0615_misfolding → PAS_chr1-4_0615_subunit  (mitochondrion)

5037. PAS_chr1-4_0617_degradation_misfolding_c
   PAS_chr1-4_0617_misfolding → PAS_chr1-4_0617_subunit  (cytoplasm)

5038. r_PAS_chr1-4_0617_subunit_degradation
   761 H2O + 761 ATP + PAS_chr1-4_0617_subunit → 761 H+ + 761 Phosphate + 26 L-Glutamine + 23 L-Glutamate + 761 ADP + 6 L-Methionine + 56 L-Serine + 25 L-Alanine + 35 L-Aspartate + 45 Glycine + 34 L-Asparagine + 29 L-Arginine + 8 L-Tryptophan + 33 L-Phenylalanine + 33 L-Lysine + 34 L-Tyrosine + 32 L-Threonine + 6 L-Cysteine + 64 L-Leucine + 11 L-Histidine + 40 L-Valine + 19 L-Proline + 28 L-Isoleucine  (cytoplasm)

5039. PAS chr1-4 0617 M8 GLNG Golgi N linked glycosylation I sec Och1p complex (PAS_chr1-4_0617_GLNG_Golgi_N_linked_glycosylation_I_sec_Och1p_complex)
   GDP-D-mannose + PAS_chr1-4_0617_M8 → GDP + PAS_chr1-4_0617_M8_GNG_G1  (Golgi)

5040. PAS chr1-4 0617 M8 GLNG Golgi N linked glycosylation II sec MPOLI complex (PAS_chr1-4_0617_GLNG_Golgi_N_linked_glycosylation_II_sec_MPOLI_complex)
   1.8 GDP-D-mannose + PAS_chr1-4_0617_M8_GNG_G1 → 1.8 GDP + PAS_chr1-4_0617_M8_GNG_G2  (Golgi)

5041. PAS chr1-4 0617 M8 GLNG Golgi N linked glycosylation III sec MPoLII complex (PAS_chr1-4_0617_GLNG_Golgi_N_linked_glycosylation_III_sec_MPoLII_complex)
   6 GDP-D-mannose + PAS_chr1-4_0617_M8_GNG_G2 → 6 GDP + PAS_chr1-4_0617_M8_GNG_G3  (Golgi)

5042. PAS chr1-4 0617 M8 GLNG Golgi N linked glycosylation II sec Mnn2pA complex (PAS_chr1-4_0617_GLNG_Golgi_N_linked_glycosylation_II_sec_Mnn2pA_complex)
   0.2 GDP-D-mannose + PAS_chr1-4_0617_M8_GNG_G3 → 0.2 GDP + PAS_chr1-4_0617_M8_GNG_G4  (Golgi)

5043. PAS_chr1-4_0617_M8_GNG_G4 Mature (PAS_chr1-4_0617_Mature)
   PAS_chr1-4_0617_M8_GNG_G4 → PAS_chr1-4_0617_M8_GNG_G4_mature  (Golgi)

5044. PAS chr1-4 0617 M8 GLNG Golgi N linked glycosylation II sec Mnn2pB complex (PAS_chr1-4_0617_GLNG_Golgi_N_linked_glycosylation_II_sec_Mnn2pB_complex)
   0.2 GDP-D-mannose + PAS_chr1-4_0617_M8_GNG_G3 → 0.2 GDP + PAS_chr1-4_0617_M8_GNG_G4  (Golgi)

5045. PAS chr1-4 0617 M8 GLNG Golgi N linked glycosylation II sec Mnn2pC complex (PAS_chr1-4_0617_GLNG_Golgi_N_linked_glycosylation_II_sec_Mnn2pC_complex)
   0.2 GDP-D-mannose + PAS_chr1-4_0617_M8_GNG_G3 → 0.2 GDP + PAS_chr1-4_0617_M8_GNG_G4  (Golgi)

5046. PAS_chr1-4_0619_degradation_misfolding_c
   PAS_chr1-4_0619_misfolding → PAS_chr1-4_0619_subunit  (cytoplasm)

5047. r_PAS_chr1-4_0619_subunit_degradation
   1972 H2O + 1972 ATP + PAS_chr1-4_0619_subunit → 1972 H+ + 1972 Phosphate + 54 L-Glutamine + 75 L-Glutamate + 1972 ADP + 32 L-Methionine + 146 L-Serine + 92 L-Alanine + 60 L-Aspartate + 90 Glycine + 73 L-Asparagine + 59 L-Arginine + 22 L-Tryptophan + 81 L-Phenylalanine + 89 L-Lysine + 50 L-Tyrosine + 95 L-Threonine + 19 L-Cysteine + 174 L-Leucine + 23 L-Histidine + 108 L-Valine + 50 L-Proline + 126 L-Isoleucine  (cytoplasm)

5048. PAS chr1-4 0619 M8 GLNG Golgi N linked glycosylation I sec Och1p complex (PAS_chr1-4_0619_GLNG_Golgi_N_linked_glycosylation_I_sec_Och1p_complex)
   2 GDP-D-mannose + PAS_chr1-4_0619_M8 → 2 GDP + PAS_chr1-4_0619_M8_GNG_G1  (Golgi)

5049. PAS chr1-4 0619 M8 GLNG Golgi N linked glycosylation II sec MPOLI complex (PAS_chr1-4_0619_GLNG_Golgi_N_linked_glycosylation_II_sec_MPOLI_complex)
   3.6 GDP-D-mannose + PAS_chr1-4_0619_M8_GNG_G1 → 3.6 GDP + PAS_chr1-4_0619_M8_GNG_G2  (Golgi)

5050. PAS chr1-4 0619 M8 GLNG Golgi N linked glycosylation III sec MPoLII complex (PAS_chr1-4_0619_GLNG_Golgi_N_linked_glycosylation_III_sec_MPoLII_complex)
   12 GDP-D-mannose + PAS_chr1-4_0619_M8_GNG_G2 → 12 GDP + PAS_chr1-4_0619_M8_GNG_G3  (Golgi)

5051. PAS chr1-4 0619 M8 GLNG Golgi N linked glycosylation II sec Mnn2pA complex (PAS_chr1-4_0619_GLNG_Golgi_N_linked_glycosylation_II_sec_Mnn2pA_complex)
   0.4 GDP-D-mannose + PAS_chr1-4_0619_M8_GNG_G3 → 0.4 GDP + PAS_chr1-4_0619_M8_GNG_G4  (Golgi)

5052. PAS_chr1-4_0619_M8_GNG_G4 Mature (PAS_chr1-4_0619_Mature)
   PAS_chr1-4_0619_M8_GNG_G4 → PAS_chr1-4_0619_M8_GNG_G4_mature  (Golgi)

5053. PAS chr1-4 0619 M8 GLNG Golgi N linked glycosylation II sec Mnn2pB complex (PAS_chr1-4_0619_GLNG_Golgi_N_linked_glycosylation_II_sec_Mnn2pB_complex)
   0.4 GDP-D-mannose + PAS_chr1-4_0619_M8_GNG_G3 → 0.4 GDP + PAS_chr1-4_0619_M8_GNG_G4  (Golgi)

5054. PAS chr1-4 0619 M8 GLNG Golgi N linked glycosylation II sec Mnn2pC complex (PAS_chr1-4_0619_GLNG_Golgi_N_linked_glycosylation_II_sec_Mnn2pC_complex)
   0.4 GDP-D-mannose + PAS_chr1-4_0619_M8_GNG_G3 → 0.4 GDP + PAS_chr1-4_0619_M8_GNG_G4  (Golgi)

5055. PAS_chr1-4_0632 folding into m (PAS_chr1-4_0632_folding_m)
   PAS_chr1-4_0632_peptide → PAS_chr1-4_0632_folding  (mitochondrion)

5056. PAS_chr1-4_0632 Misfolding (PAS_chr1-4_0632_misfold_m)
   PAS_chr1-4_0632_folding → PAS_chr1-4_0632_misfolding  (mitochondrion)

5057. PAS_chr1-4_0632 Misfolding (PAS_chr1-4_0632_degradation_misfolding_m)
   PAS_chr1-4_0632_misfolding → PAS_chr1-4_0632_subunit  (mitochondrion)

5058. PAS_chr1-4_0645 folding into n (PAS_chr1-4_0645_folding_n)
   PAS_chr1-4_0645_peptide → PAS_chr1-4_0645_folding  (nucleus)

5059. PAS_chr1-4_0645 Misfolding (PAS_chr1-4_0645_misfold_n)
   PAS_chr1-4_0645_folding → PAS_chr1-4_0645_misfolding  (nucleus)

5060. PAS_chr1-4_0645 Misfolding (PAS_chr1-4_0645_degradation_misfolding_n)
   PAS_chr1-4_0645_misfolding → PAS_chr1-4_0645_subunit  (nucleus)

5061. PAS_chr1-4_0663 folding into p (PAS_chr1-4_0663_folding_p)
   PAS_chr1-4_0663_peptide → PAS_chr1-4_0663_folding  (peroxisome)

5062. PAS_chr1-4_0663 Misfolding (PAS_chr1-4_0663_misfold_p)
   PAS_chr1-4_0663_folding → PAS_chr1-4_0663_misfolding  (peroxisome)

5063. PAS_chr1-4_0663 Misfolding (PAS_chr1-4_0663_degradation_misfolding_p)
   PAS_chr1-4_0663_misfolding → PAS_chr1-4_0663_subunit  (peroxisome)

5064. PAS chr1-4 0673 ERAD misfold sec Kar2p complex (PAS_chr1-4_0673_misfold_ERAD_sec_Kar2p_complex)
   7 ATP + 7 H2O + PAS_chr1-4_0673 → 7 ADP + 7 Phosphate + 7 H+ + PAS_chr1-4_0673_misf  (endoplasmic reticulum)

5065. PAS_chr1-4_0673_ERAD2B
   PAS_chr1-4_0673_misf → PAS_chr1-4_0673_misf_G1  (endoplasmic reticulum)

5066. PAS_chr1-4_0673_ER no real function3 (PAS_chr1-4_0673_ERAD3B)
   PAS_chr1-4_0673_misf_G1 → PAS_chr1-4_0673_misf_G2  (endoplasmic reticulum)

5067. PAS_chr1-4_0673_ER no real function4 (PAS_chr1-4_0673_ERAD4B)
   PAS_chr1-4_0673_misf_G2 → PAS_chr1-4_0673_misf_G3  (endoplasmic reticulum)

5068. PAS chr1-4 0673 GPImisfoldII (PAS_chr1-4_0673_ERAD5B)
   PAS_chr1-4_0673_misf_G3 → PAS_chr1-4_0673_misf_G4  (endoplasmic reticulum)

5069. PAS chr1-4 0673 sec Ubc6p Ubc7p Hrd1p Hrd3p Der1p complex (PAS_chr1-4_0673_ERADM_sec_Ubc6p_Ubc7p_Hrd1p_Hrd3p_Der1p_complex)
   PAS_chr1-4_0673_misf_G4 → PAS_chr1-4_0673_misf_G5  (endoplasmic reticulum)

5070. PAS_chr1-4_0673_ERADM2_sec_Ubc6p_Ubc7p_Doa10p_complex
   PAS_chr1-4_0673_misf_G4 → PAS_chr1-4_0673_misf_G5  (endoplasmic reticulum)

5071. PAS_chr1-4_0673_cycle_accumulation
   PAS_chr1-4_0673_misf → PAS_chr1-4_0673_misf2  (endoplasmic reticulum)

5072. PAS chr1-4 0673 cycle accumulation sec acc kar2p complex (PAS_chr1-4_0673_cycle_accumulation_sec_acc_Kar2p_complex)
   70 ATP + 70 H2O + PAS_chr1-4_0673_misf2 → 70 ADP + 70 Phosphate + 70 H+ + PAS_chr1-4_0673_misfolding_acc  (endoplasmic reticulum)

5073. PAS chr1-4 0673 ERAD sec Dsk2p Rad23p Uba1p complex (PAS_chr1-4_0673_ERAD7C_sec_Dsk2p_Rad23p_Uba1p_complex)
   PAS_chr1-4_0673_misf_G6 → PAS_chr1-4_0673_misfolding  (cytoplasm)

5074. PAS_chr1-4_0673_degradation_misfolding_c
   PAS_chr1-4_0673_misfolding → PAS_chr1-4_0673_subunit  (cytoplasm)

5075. r_PAS_chr1-4_0673_subunit_degradation
   315 H2O + 315 ATP + PAS_chr1-4_0673_subunit → 315 H+ + 315 Phosphate + 5 L-Glutamine + 8 L-Glutamate + 315 ADP + 4 L-Methionine + 21 L-Serine + 14 L-Alanine + 6 L-Aspartate + 12 Glycine + 8 L-Asparagine + 6 L-Arginine + 7 L-Tryptophan + 19 L-Phenylalanine + 12 L-Lysine + 14 L-Tyrosine + 10 L-Threonine + 4 L-Cysteine + 32 L-Leucine + 7 L-Histidine + 20 L-Valine + 8 L-Proline + 27 L-Isoleucine  (cytoplasm)

5076. PAS_chr1-4_0673_COPII_TransM_ERGL1B_sec_Sec12p_Sar1p_Sec23p_Sec24p_Bet1p_Bos1p_complex Pre budding complex forming for soluble proteins (PAS_chr1-4_0673_COPII_TransM_ERGL1B_sec_Sec12p_Sar1p_Sec23p_Sec24p_Bet1p_Bos1p_complex)
   H2O + GTP + PAS_chr1-4_0673 → Phosphate + H+ + GDP + PAS_chr1-4_0673_COP_coated  (endoplasmic reticulum)

5077. PAS_chr1-4_0673_COPII_TransM_ERGL1B_sec_Sec12p_Sar1p_Shl23p_Lst1p_Bet1p_Bos1p_complex Pre budding complex forming for soluble proteins (PAS_chr1-4_0673_COPII_TransM_ERGL1B_sec_Sec12p_Sar1p_Shl23p_Lst1p_Bet1p_Bos1p_complex)
   H2O + GTP + PAS_chr1-4_0673 → Phosphate + H+ + GDP + PAS_chr1-4_0673_COP_coated  (endoplasmic reticulum)

5078. PAS_chr1-4_0673 Mature (PAS_chr1-4_0673_Mature)
   PAS_chr1-4_0673 → PAS_chr1-4_0673_mature  (Golgi)

5079. PAS_chr1-4_0675 folding into m (PAS_chr1-4_0675_folding_m)
   PAS_chr1-4_0675_peptide → PAS_chr1-4_0675_folding  (mitochondrion)

5080. PAS_chr1-4_0675 Misfolding (PAS_chr1-4_0675_misfold_m)
   PAS_chr1-4_0675_folding → PAS_chr1-4_0675_misfolding  (mitochondrion)

5081. PAS_chr1-4_0675 Misfolding (PAS_chr1-4_0675_degradation_misfolding_m)
   PAS_chr1-4_0675_misfolding → PAS_chr1-4_0675_subunit  (mitochondrion)

5082. PAS_chr1-4_0685_degradation_misfolding_c
   PAS_chr1-4_0685_misfolding → PAS_chr1-4_0685_subunit  (cytoplasm)

5083. r_PAS_chr1-4_0685_subunit_degradation
   937 H2O + 937 ATP + PAS_chr1-4_0685_subunit → 937 H+ + 937 Phosphate + 10 L-Glutamine + 26 L-Glutamate + 937 ADP + 21 L-Methionine + 54 L-Serine + 53 L-Alanine + 32 L-Aspartate + 51 Glycine + 26 L-Asparagine + 29 L-Arginine + 19 L-Tryptophan + 54 L-Phenylalanine + 34 L-Lysine + 36 L-Tyrosine + 41 L-Threonine + 5 L-Cysteine + 76 L-Leucine + 11 L-Histidine + 61 L-Valine + 23 L-Proline + 60 L-Isoleucine  (cytoplasm)

5084. PAS chr1-4 0685 M8 GLNG Golgi N linked glycosylation I sec Och1p complex (PAS_chr1-4_0685_GLNG_Golgi_N_linked_glycosylation_I_sec_Och1p_complex)
   GDP-D-mannose + PAS_chr1-4_0685_M8 → GDP + PAS_chr1-4_0685_M8_GNG_G1  (Golgi)

5085. PAS chr1-4 0685 M8 GLNG Golgi N linked glycosylation II sec MPOLI complex (PAS_chr1-4_0685_GLNG_Golgi_N_linked_glycosylation_II_sec_MPOLI_complex)
   1.8 GDP-D-mannose + PAS_chr1-4_0685_M8_GNG_G1 → 1.8 GDP + PAS_chr1-4_0685_M8_GNG_G2  (Golgi)